A KEGG organism pathway
Organism: Amycolatopsis bartoniae (Prokaryotes > Bacteria > Actinomycetota > Amycolatopsis) (part 5 of 9)
Genes are placed on KEGG's reference pathway by orthology. The organism may not use every step.

[Reaction sequence 81 (genes listed for only part of it)]
(2) D-glycero-beta-D-manno-Heptose 7-phosphate <=> D-glycero-beta-D-manno-Heptose 1,7-bisphosphate. ATP + D-glycero-beta-D-manno-Heptose 7-phosphate <=> ADP + D-glycero-beta-D-manno-Heptose 1,7-bisphosphate (R05646, EC 2.7.1.167). Catalysed by D-beta-D-heptose 7-phosphate kinase / D-beta-D-heptose 1-phosphate adenosyltransferase: rfaE2 (AMYBAR_002152), rfaE2 (AMYBAR_006194).
(3) D-glycero-beta-D-manno-Heptose 1,7-bisphosphate <=> D-glycero-beta-D-manno-Heptose 1-phosphate. Reaction R05647. No gene is listed for this step.
(4) D-glycero-beta-D-manno-Heptose 1-phosphate <=> ADP-D-glycero-beta-D-manno-heptose. ATP + D-glycero-beta-D-manno-Heptose 1-phosphate <=> Diphosphate + ADP-D-glycero-beta-D-manno-heptose (R05644, EC 2.7.7.70). Catalysed by D-beta-D-heptose 7-phosphate kinase / D-beta-D-heptose 1-phosphate adenosyltransferase: rfaE2.
(5) ADP-D-glycero-beta-D-manno-heptose <=> ADP-L-glycero-beta-D-manno-heptose. Reaction R05176. No gene is listed for this step.

[Reaction sequence 82 (genes listed for only part of it)]
(1) Tetrahydrofolate <=> 5,10-Methylenetetrahydrofolate. Reaction R00945 (glyA), as in step 1 of reaction sequence 67.
(2) 5,10-Methylenetetrahydrofolate <=> 5,10-Methenyltetrahydrofolate. 5,10-Methylenetetrahydrofolate + NADP+ <=> 5,10-Methenyltetrahydrofolate + NADPH (R01220, EC 1.5.1.5). Catalysed by methylenetetrahydrofolate dehydrogenase (NADP+) / methenyltetrahydrofolate cyclohydrolase: AMYBAR_000738, AMYBAR_005642.
(3) 5,10-Methenyltetrahydrofolate <=> 10-Formyltetrahydrofolate. 5,10-Methenyltetrahydrofolate + H2O <=> 10-Formyltetrahydrofolate + H+ (R01655, EC 3.5.4.9). Catalysed by methylenetetrahydrofolate dehydrogenase (NADP+) / methenyltetrahydrofolate cyclohydrolase: AMYBAR_000738, AMYBAR_005642.
(4) 10-Formyltetrahydrofolate <=> Tetrahydrofolate. Reaction R00943. No gene is listed for this step.

[Reaction sequence 83 (genes listed for only part of it)]
(1) L-Histidine <=> Urocanate. L-Histidine <=> Urocanate + Ammonia (R01168, EC 4.3.1.3). Catalysed by histidine ammonia-lyase: hutH (AMYBAR_001139), AMYBAR_001402.
(2) Urocanate <=> 4-Imidazolone-5-propanoate. 4-Imidazolone-5-propanoate <=> Urocanate + H2O (R02914, EC 4.2.1.49). Catalysed by urocanate hydratase: AMYBAR_001140.
(3) 4-Imidazolone-5-propanoate <=> N-Formimino-L-glutamate. 4-Imidazolone-5-propanoate + H2O <=> N-Formimino-L-glutamate (R02288, EC 3.5.2.7). Catalysed by imidazolonepropionase: hutI (AMYBAR_001143).
(4) N-Formimino-L-glutamate <=> N-Formyl-L-glutamate. Reaction R02286. No gene is listed for this step.
(5) N-Formyl-L-glutamate <=> L-Glutamate. Reaction R00525. No gene is listed for this step.

[Reaction sequence 84 (genes listed for only part of it)]
(1) Pyruvate <=> (R)-2-Methylmalate. Reaction R07399. No gene is listed for this step.
(2) (R)-2-Methylmalate <=> 2-Methylmaleate. (R)-2-Methylmalate <=> 2-Methylmaleate + H2O (R03896, EC 4.2.1.35). Catalysed by 3-isopropylmalate/(R)-2-methylmalate dehydratase large subunit: leuC, AMYBAR_004844, AMYBAR_005035; 3-isopropylmalate/(R)-2-methylmalate dehydratase small subunit: leuD, AMYBAR_004843, AMYBAR_005036.
(3) 2-Methylmaleate <=> D-erythro-3-Methylmalate. 2-Methylmaleate + H2O <=> D-erythro-3-Methylmalate (R03898, EC 4.2.1.35). Catalysed by 3-isopropylmalate/(R)-2-methylmalate dehydratase large subunit: leuC, AMYBAR_004844, AMYBAR_005035; 3-isopropylmalate/(R)-2-methylmalate dehydratase small subunit: leuD, AMYBAR_004843, AMYBAR_005036.
(4) D-erythro-3-Methylmalate <=> 2-Oxobutanoate. 2-Oxobutanoate + CO2 + NADH + H+ <=> D-erythro-3-Methylmalate + NAD+ (R00994, EC 1.1.1.85). Catalysed by 3-isopropylmalate dehydrogenase: AMYBAR_001456, AMYBAR_003060, leuB, AMYBAR_005362.

[Reaction sequence 85 (genes listed for only part of it)]
(1) Catechol <=> cis,cis-Muconate. Catechol + Oxygen <=> cis,cis-Muconate (R00817, EC 1.13.11.1). Catalysed by catechol 1,2-dioxygenase: AMYBAR_003128.
(2) cis,cis-Muconate <=> (S)-5-Oxo-2,5-dihydrofuran-2-acetate. Reaction R06989. No gene is listed for this step.
(3) (S)-5-Oxo-2,5-dihydrofuran-2-acetate <=> 2-Oxo-2,3-dihydrofuran-5-acetate (R06990, EC 5.3.3.4). Catalysed by muconolactone D-isomerase: AMYBAR_005487.
(4) 2-Oxo-2,3-dihydrofuran-5-acetate <=> 3-Oxoadipate. 2-Oxo-2,3-dihydrofuran-5-acetate + H2O <=> 3-Oxoadipate (R02991, EC 3.1.1.24). Catalysed by 3-oxoadipate enol-lactonase: pcaD (AMYBAR_006015).

[Reaction sequence 86 (genes listed for only part of it)]
(1) Betaine <=> N,N-Dimethylglycine. Reaction R13016. No gene is listed for this step.
(2) N,N-Dimethylglycine <=> Sarcosine. Reaction R01564 or R01565 or R13028. No gene is listed for this step.
(3) Sarcosine <=> Glycine. Sarcosine + H2O + Oxygen <=> Glycine + Formaldehyde + Hydrogen peroxide (R00610, EC 1.5.3.1). Catalysed by sarcosine oxidase: solA (AMYBAR_000884), AMYBAR_003071.
(4) Glycine <=> L-Serine. Reaction R00945 (glyA), as in step 1 of reaction sequence 67.
(5) L-Serine <=> Pyruvate. L-Serine <=> Pyruvate + Ammonia (R00220, EC 4.3.1.17, 4.3.1.19). Catalysed by L-serine dehydratase: AMYBAR_005991; threonine dehydratase: AMYBAR_000045, ilvA (AMYBAR_005365), ilvA (AMYBAR_006433).

[Reaction sequence 87 (genes listed for only part of it)]
(1) GMP <=> Guanosine. GMP + H2O <=> Guanosine + Orthophosphate (R01227, EC 3.1.3.5). Catalysed by 5'-nucleotidase: AMYBAR_007271; 5'-nucleotidase: AMYBAR_006752.
(2) Guanosine <=> Guanine. Guanosine + Orthophosphate <=> Guanine + alpha-D-Ribose 1-phosphate (R02147, EC 2.4.2.1). Catalysed by purine-nucleoside phosphorylase: AMYBAR_000821; purine-nucleoside/S-methyl-5'-thioadenosine phosphorylase / adenosine deaminase: pgeF.
(3) Guanine <=> Xanthine. Reaction R01676. No gene is listed for this step.
(4) Xanthine <=> Urate. Reaction R02103 (AMYBAR_001907, AMYBAR_006046, AMYBAR_001908, AMYBAR_006047, AMYBAR_001909), as in step 1 of reaction sequence 21.

[Reaction sequence 88 (genes listed for only part of it)]
(1) 5-(2-Hydroxyethyl)-4-methylthiazole <=> 4-Methyl-5-(2-phosphooxyethyl)thiazole. Reaction R04448. No gene is listed for this step.
(2) New starting compound: 4-Amino-5-hydroxymethyl-2-methylpyrimidine <=> 4-Amino-2-methyl-5-(phosphooxymethyl)pyrimidine. ATP + 4-Amino-5-hydroxymethyl-2-methylpyrimidine <=> ADP + 4-Amino-2-methyl-5-(phosphooxymethyl)pyrimidine (R03471, EC 2.7.1.49). Catalysed by hydroxymethylpyrimidine/phosphomethylpyrimidine kinase: thiD.
(3) 4-Amino-2-methyl-5-(phosphooxymethyl)pyrimidine <=> 4-Amino-5-hydroxymethyl-2-methylpyrimidine diphosphate. Reaction R04509 (thiD), as in step 7 of reaction sequence 69.
(4) 4-Amino-5-hydroxymethyl-2-methylpyrimidine diphosphate + 4-Methyl-5-(2-phosphooxyethyl)thiazole <=> Thiamin monophosphate. 4-Amino-5-hydroxymethyl-2-methylpyrimidine diphosphate + 4-Methyl-5-(2-phosphooxyethyl)thiazole <=> Diphosphate + Thiamin monophosphate (R03223, EC 2.5.1.3). Catalysed by thiamine-phosphate pyrophosphorylase: thiE.

[Reaction sequence 89 (genes listed for only part of it)]
(1) L-Arginine <=> Agmatine. L-Arginine <=> Agmatine + CO2 (R00566, EC 4.1.1.19). Catalysed by arginine decarboxylase: AMYBAR_002325.
(2) Agmatine <=> Putrescine. Reaction R01157. No gene is listed for this step.
(3) New starting compound: S-Adenosyl-L-methionine <=> S-Adenosylmethioninamine. Reaction R00178. No gene is listed for this step.
(4) S-Adenosylmethioninamine + Putrescine <=> Spermidine. S-Adenosylmethioninamine + Putrescine <=> 5'-Methylthioadenosine + Spermidine (R01920, EC 2.5.1.16). Catalysed by spermidine synthase: AMYBAR_005598.

[Reaction sequence 90]
(1) Nitrate <=> Nitrite. Nitrite + Acceptor + H2O <=> Nitrate + Reduced acceptor (R00798, EC 1.7.99.-). Catalysed by assimilatory nitrate reductase electron transfer subunit: AMYBAR_001003, AMYBAR_004716; assimilatory nitrate reductase catalytic subunit: AMYBAR_001002, AMYBAR_004715.
(2) Nitrite <=> Ammonia. Ammonia + 3 NAD+ + 2 H2O <=> Nitrite + 3 NADH + 3 H+ (R00787, EC 1.7.1.15). Catalysed by nitrite reductase (NADH) large subunit: nirB (AMYBAR_001005); nitrite reductase (NADH) small subunit: nirD (AMYBAR_001006).

[Reaction sequence 91 (genes listed for only part of it)]
(1) Malonyl-CoA <=> 2-Hydroxy-5-methyl-1-naphthoate. Reaction R11125. No gene is listed for this step.
(2) 2-Hydroxy-5-methyl-1-naphthoate <=> 2,7-Dihydroxy-5-methyl-1-naphthoate. 2-Hydroxy-5-methyl-1-naphthoate + 2 Reduced ferredoxin + 2 H+ + Oxygen <=> 2,7-Dihydroxy-5-methyl-1-naphthoate + 2 Oxidized ferredoxin + H2O (R10796, EC 1.14.15.31). Catalysed by 2-hydroxy-5-methyl-1-naphthoate 7-hydroxylase: AMYBAR_004836.
(3) 2,7-Dihydroxy-5-methyl-1-naphthoate <=> 2-Hydroxy-7-methoxy-5-methyl-1-naphthoate. S-Adenosyl-L-methionine + 2,7-Dihydroxy-5-methyl-1-naphthoate <=> S-Adenosyl-L-homocysteine + 2-Hydroxy-7-methoxy-5-methyl-1-naphthoate (R10963, EC 2.1.1.303). Catalysed by 2,7-dihydroxy-5-methyl-1-naphthoate 7-O-methyltransferase: AMYBAR_003187.
(4) 2-Hydroxy-7-methoxy-5-methyl-1-naphthoate <=> 2-Hydroxy-7-methoxy-5-methyl-1-naphthoyl-CoA. Reaction R10771. No gene is listed for this step.

[Further reactions]
* Acetoacetyl-[acp] <=> (3R)-3-Hydroxybutanoyl-[acyl-carrier protein]. (3R)-3-Hydroxybutanoyl-[acyl-carrier protein] + NADP+ <=> Acetoacetyl-[acp] + NADPH + H+ (R04533, EC 1.1.1.100). Catalysed by 3-oxoacyl-[acyl-carrier protein] reductase: AMYBAR_001992, fabG (AMYBAR_002846), fabG (AMYBAR_003889), AMYBAR_003958, AMYBAR_003983, AMYBAR_004046, AMYBAR_004115, AMYBAR_004167, AMYBAR_004404, AMYBAR_004406, AMYBAR_005016, AMYBAR_005298, AMYBAR_007290.
* Butyryl-[acp] + Malonyl-[acyl-carrier protein] <=> 3-Oxohexanoyl-[acp]. Butyryl-[acp] + Malonyl-[acyl-carrier protein] <=> 3-Oxohexanoyl-[acp] + CO2 + Acyl-carrier protein (R04952, EC 2.3.1.179). Catalysed by 3-oxoacyl-[acyl-carrier-protein] synthase II: fabF, AMYBAR_005938, AMYBAR_007057.
* 3-Oxohexanoyl-[acp] <=> (3R)-3-Hydroxyhexanoyl-[acyl-carrier protein]. (3R)-3-Hydroxyhexanoyl-[acyl-carrier protein] + NADP+ <=> 3-Oxohexanoyl-[acp] + NADPH + H+ (R04953, EC 1.1.1.100). Catalysed by 3-oxoacyl-[acyl-carrier protein] reductase: AMYBAR_001992, fabG, AMYBAR_003958, AMYBAR_003983, AMYBAR_004046, AMYBAR_004115, AMYBAR_004167, AMYBAR_004404, AMYBAR_004406, AMYBAR_005016, AMYBAR_005298, AMYBAR_007290.
* Hexanoyl-[acp] + Malonyl-[acyl-carrier protein] <=> 3-Oxooctanoyl-[acp]. Hexanoyl-[acp] + Malonyl-[acyl-carrier protein] <=> 3-Oxooctanoyl-[acp] + CO2 + Acyl-carrier protein (R04957, EC 2.3.1.179). Catalysed by 3-oxoacyl-[acyl-carrier-protein] synthase II: fabF, AMYBAR_005938, AMYBAR_007057.
* 3-Oxooctanoyl-[acp] <=> (3R)-3-Hydroxyoctanoyl-[acyl-carrier protein]. (3R)-3-Hydroxyoctanoyl-[acyl-carrier protein] + NADP+ <=> 3-Oxooctanoyl-[acp] + NADPH + H+ (R04536, EC 1.1.1.100). Catalysed by 3-oxoacyl-[acyl-carrier protein] reductase: AMYBAR_001992, fabG, AMYBAR_003958, AMYBAR_003983, AMYBAR_004046, AMYBAR_004115, AMYBAR_004167, AMYBAR_004404, AMYBAR_004406, AMYBAR_005016, AMYBAR_005298, AMYBAR_007290.
* Octanoyl-[acp] + Malonyl-[acyl-carrier protein] <=> 3-Oxodecanoyl-[acp]. Octanoyl-[acp] + Malonyl-[acyl-carrier protein] <=> 3-Oxodecanoyl-[acp] + CO2 + Acyl-carrier protein (R04960, EC 2.3.1.179). Catalysed by 3-oxoacyl-[acyl-carrier-protein] synthase II: fabF, AMYBAR_005938, AMYBAR_007057.
* 3-Oxodecanoyl-[acp] <=> (3R)-3-Hydroxydecanoyl-[acyl-carrier protein]. (3R)-3-Hydroxydecanoyl-[acyl-carrier protein] + NADP+ <=> 3-Oxodecanoyl-[acp] + NADPH (R04534, EC 1.1.1.100). Catalysed by 3-oxoacyl-[acyl-carrier protein] reductase: AMYBAR_001992, fabG, AMYBAR_003958, AMYBAR_003983, AMYBAR_004046, AMYBAR_004115, AMYBAR_004167, AMYBAR_004404, AMYBAR_004406, AMYBAR_005016, AMYBAR_005298, AMYBAR_007290.
* Decanoyl-[acp] + Malonyl-[acyl-carrier protein] <=> 3-Oxododecanoyl-[acp]. Decanoyl-[acp] + Malonyl-[acyl-carrier protein] <=> 3-Oxododecanoyl-[acp] + CO2 + Acyl-carrier protein (R04963, EC 2.3.1.179). Catalysed by 3-oxoacyl-[acyl-carrier-protein] synthase II: fabF, AMYBAR_005938, AMYBAR_007057.
* 3-Oxododecanoyl-[acp] <=> (3R)-3-Hydroxydodecanoyl-[acyl-carrier protein]. (3R)-3-Hydroxydodecanoyl-[acyl-carrier protein] + NADP+ <=> 3-Oxododecanoyl-[acp] + NADPH + H+ (R04964, EC 1.1.1.100). Catalysed by 3-oxoacyl-[acyl-carrier protein] reductase: AMYBAR_001992, fabG, AMYBAR_003958, AMYBAR_003983, AMYBAR_004046, AMYBAR_004115, AMYBAR_004167, AMYBAR_004404, AMYBAR_004406, AMYBAR_005016, AMYBAR_005298, AMYBAR_007290.
* Dodecanoyl-[acyl-carrier protein] + Malonyl-[acyl-carrier protein] <=> 3-Oxotetradecanoyl-[acp]. Dodecanoyl-[acyl-carrier protein] + Malonyl-[acyl-carrier protein] <=> 3-Oxotetradecanoyl-[acp] + CO2 + Acyl-carrier protein (R04726, EC 2.3.1.179). Catalysed by 3-oxoacyl-[acyl-carrier-protein] synthase II: fabF, AMYBAR_005938, AMYBAR_007057.
* 3-Oxotetradecanoyl-[acp] <=> (3R)-3-Hydroxytetradecanoyl-[acyl-carrier protein]. (3R)-3-Hydroxytetradecanoyl-[acyl-carrier protein] + NADP+ <=> 3-Oxotetradecanoyl-[acp] + NADPH + H+ (R04566, EC 1.1.1.100). Catalysed by 3-oxoacyl-[acyl-carrier protein] reductase: AMYBAR_001992, fabG, AMYBAR_003958, AMYBAR_003983, AMYBAR_004046, AMYBAR_004115, AMYBAR_004167, AMYBAR_004404, AMYBAR_004406, AMYBAR_005016, AMYBAR_005298, AMYBAR_007290.
* Tetradecanoyl-[acp] + Malonyl-[acyl-carrier protein] <=> 3-Oxohexadecanoyl-[acp]. Tetradecanoyl-[acp] + Malonyl-[acyl-carrier protein] <=> 3-Oxohexadecanoyl-[acp] + CO2 + Acyl-carrier protein (R04968, EC 2.3.1.179). Catalysed by 3-oxoacyl-[acyl-carrier-protein] synthase II: fabF, AMYBAR_005938, AMYBAR_007057.
* 3-Oxohexadecanoyl-[acp] <=> (3R)-3-Hydroxypalmitoyl-[acyl-carrier protein]. (3R)-3-Hydroxypalmitoyl-[acyl-carrier protein] + NADP+ <=> 3-Oxohexadecanoyl-[acp] + NADPH + H+ (R04543, EC 1.1.1.100). Catalysed by 3-oxoacyl-[acyl-carrier protein] reductase: AMYBAR_001992, fabG, AMYBAR_003958, AMYBAR_003983, AMYBAR_004046, AMYBAR_004115, AMYBAR_004167, AMYBAR_004404, AMYBAR_004406, AMYBAR_005016, AMYBAR_005298, AMYBAR_007290.
* (25R)-3alpha,7alpha,12alpha-Trihydroxy-5beta-cholestan-26-oyl-CoA <=> (25S)-3alpha,7alpha,12alpha-Trihydroxy-5beta-cholestan-26-oyl-CoA (R08734, EC 5.1.99.4). Catalysed by alpha-methylacyl-CoA racemase: AMYBAR_002305, AMYBAR_002416, AMYBAR_003953, AMYBAR_003968, AMYBAR_004030, AMYBAR_005604.
* (25R)-3alpha,7alpha-Dihydroxy-5beta-cholestanoyl-CoA <=> (25S)-3alpha,7alpha-Dihydroxy-5beta-cholestanoyl-CoA (R08739, EC 5.1.99.4). Catalysed by alpha-methylacyl-CoA racemase: AMYBAR_002305, AMYBAR_002416, AMYBAR_003953, AMYBAR_003968, AMYBAR_004030, AMYBAR_005604.
* 3-Oxopropanoate <=> 3-Hydroxypropanoate. 3-Hydroxypropanoate + NADP+ <=> 3-Oxopropanoate + NADPH + H+ (R09289, EC 1.1.1.-). Catalysed by 3-hydroxypropanoate dehydrogenase: AMYBAR_002502.
* 3-Hydroxypropionyl-CoA <=> Propenoyl-CoA. 3-Hydroxypropionyl-CoA <=> Propenoyl-CoA + H2O (R03045, EC 4.2.1.17). Catalysed by enoyl-CoA hydratase: AMYBAR_000491, AMYBAR_002435, AMYBAR_003969, AMYBAR_004037, AMYBAR_004659, AMYBAR_004668, AMYBAR_006134; 3-hydroxyacyl-CoA dehydrogenase / enoyl-CoA hydratase / 3-hydroxybutyryl-CoA epimerase: AMYBAR_006279.
* 3-Methylfumaryl-CoA <=> (3S)-Citramalyl-CoA. 3-Methylfumaryl-CoA + H2O <=> (3S)-Citramalyl-CoA (R09282, EC 4.2.1.153). Catalysed by 3-methylfumaryl-CoA hydratase: AMYBAR_001928.
* (3S)-Citramalyl-CoA <=> Acetyl-CoA + Pyruvate (R00237, EC 4.1.3.25). Catalysed by malyl-CoA/(S)-citramalyl-CoA lyase: AMYBAR_000058.
* 7,9,12-Octaketide intermediate 3 <=> Octaketide bicyclic intermediate. 7,9,12-Octaketide intermediate 3 <=> Octaketide bicyclic intermediate + H2O (R09305, EC 4.-.-.-). Catalysed by cyclase: AMYBAR_003811, AMYBAR_005144.
* Long-chain trans-2-enoyl-[acyl-carrier protein] => Long-chain acyl-[acyl-carrier protein]. Long-chain acyl-[acyl-carrier protein] + NAD+ <=> Long-chain trans-2-enoyl-[acyl-carrier protein] + NADH + H+ (R13261, EC 1.3.1.118). Catalysed by meromycolic acid enoyl-[acyl-carrier protein] reductase: fabI (AMYBAR_002847).
* Very-long-chain trans-2-enoyl-[acyl-carrier protein] => Very-long-chain acyl-[acyl-carrier protein]. Very-long-chain acyl-[acyl-carrier protein] + NAD+ <=> Very-long-chain trans-2-enoyl-[acyl-carrier protein] + NADH + H+ (R13265, EC 1.3.1.118). Catalysed by meromycolic acid enoyl-[acyl-carrier protein] reductase: fabI.
* Ultra-long-chain mono-unsaturated trans-2-enoyl-[acyl-carrier protein] <=> Ultra-long-chain mono-unsaturated acyl-[acyl-carrier protein]. Ultra-long-chain mono-unsaturated acyl-[acyl-carrier protein] + NAD+ <=> Ultra-long-chain mono-unsaturated trans-2-enoyl-[acyl-carrier protein] + NADH + H+ (R13269, EC 1.3.1.118). Catalysed by meromycolic acid enoyl-[acyl-carrier protein] reductase: fabI.
* Ultra-long-chain di-unsaturated trans-2-enoyl-[acyl-carrier protein] <=> Ultra-long-chain di-unsaturated acyl-[acyl-carrier protein]. Ultra-long-chain di-unsaturated acyl-[acyl-carrier protein] + NAD+ <=> Ultra-long-chain di-unsaturated trans-2-enoyl-[acyl-carrier protein] + NADH + H+ (R13273, EC 1.3.1.118). Catalysed by meromycolic acid enoyl-[acyl-carrier protein] reductase: fabI.
* 2-Hydroxymuconate <=> gamma-Oxalocrotonate (R03966, EC 5.3.2.6). Catalysed by 4-oxalocrotonate tautomerase: AMYBAR_000880.
* 2-Hydroxy-5-methyl-cis,cis-muconate <=> 2-Oxo-5-methyl-cis-muconate (R05389, EC 5.3.2.6). Catalysed by 4-oxalocrotonate tautomerase: AMYBAR_000880.
* OPC8-CoA <=> trans-2-Enoyl-OPC8-CoA. OPC8-CoA + FAD <=> trans-2-Enoyl-OPC8-CoA + FADH2 (R07888, EC 1.3.3.6). Catalysed by acyl-CoA oxidase: AMYBAR_006424.
* 3-Oxo-OPC8-CoA <=> OPC6-CoA. OPC6-CoA + Acetyl-CoA <=> CoA + 3-Oxo-OPC8-CoA (R07891, EC 2.3.1.16). Catalysed by acetyl-CoA acyltransferase: AMYBAR_003732, AMYBAR_004653, AMYBAR_005462, AMYBAR_005534, AMYBAR_005551.
* OPC6-CoA <=> trans-2-Enoyl-OPC6-CoA. OPC6-CoA + FAD <=> trans-2-Enoyl-OPC6-CoA + FADH2 (R07892, EC 1.3.3.6). Catalysed by acyl-CoA oxidase: AMYBAR_006424.
* 3-Oxo-OPC6-CoA <=> OPC4-CoA. OPC4-CoA + Acetyl-CoA <=> CoA + 3-Oxo-OPC6-CoA (R07895, EC 2.3.1.16). Catalysed by acetyl-CoA acyltransferase: AMYBAR_003732, AMYBAR_004653, AMYBAR_005462, AMYBAR_005534, AMYBAR_005551.
* OPC4-CoA <=> trans-2-Enoyl-OPC4-CoA. OPC4-CoA + FAD <=> trans-2-Enoyl-OPC4-CoA + FADH2 (R07896, EC 1.3.3.6). Catalysed by acyl-CoA oxidase: AMYBAR_006424.
* 3-Oxo-OPC4-CoA <=> (+)-7-Isojasmonic acid CoA. (+)-7-Isojasmonic acid CoA + Acetyl-CoA <=> CoA + 3-Oxo-OPC4-CoA (R07899, EC 2.3.1.16). Catalysed by acetyl-CoA acyltransferase: AMYBAR_003732, AMYBAR_004653, AMYBAR_005462, AMYBAR_005534, AMYBAR_005551.
* 2-Oxoglutarate + Acetyl-CoA <=> (R)-2-Hydroxybutane-1,2,4-tricarboxylate. Acetyl-CoA + H2O + 2-Oxoglutarate <=> (R)-2-Hydroxybutane-1,2,4-tricarboxylate + CoA (R00271, EC 2.3.3.14). Catalysed by homocitrate synthase NifV: AMYBAR_005034.
* D-Erythrose 4-phosphate + Glycerone phosphate <=> Sedoheptulose 1,7-bisphosphate. Sedoheptulose 1,7-bisphosphate <=> Glycerone phosphate + D-Erythrose 4-phosphate (R01829, EC 4.1.2.13). Catalysed by fructose-bisphosphate aldolase, class II: AMYBAR_004523, AMYBAR_005021, fbaA.
* 5'-Methylthioadenosine <=> S-Methyl-5-thio-D-ribose 1-phosphate. 5'-Methylthioadenosine + Orthophosphate <=> Adenine + S-Methyl-5-thio-D-ribose 1-phosphate (R01402, EC 2.4.2.28). Catalysed by 5'-methylthioadenosine phosphorylase: mtnP (AMYBAR_003280); purine-nucleoside/S-methyl-5'-thioadenosine phosphorylase / adenosine deaminase: pgeF.
* Cobalt-sirohydrochlorin <=> Cobalt-factor III. Cobalt-sirohydrochlorin + S-Adenosyl-L-methionine <=> Cobalt-factor III + S-Adenosyl-L-homocysteine (R05808, EC 2.1.1.151). Catalysed by precorrin-2 C20-methyltransferase / precorrin-3B C17-methyltransferase: AMYBAR_006087.
* Cobalt-precorrin 4 <=> Cobalt-precorrin 5A. Cobalt-precorrin 4 + S-Adenosyl-L-methionine <=> Cobalt-precorrin 5A + S-Adenosyl-L-homocysteine (R05810, EC 2.1.1.271). Catalysed by precorrin-4/cobalt-precorrin-4 C11-methyltransferase: cobM.
* Cobalt-precorrin 5B <=> Cobalt-precorrin 6. Cobalt-precorrin 5B + S-Adenosyl-L-methionine <=> Cobalt-precorrin 6 + S-Adenosyl-L-homocysteine (R07773, EC 2.1.1.195). Catalysed by cobalt-precorrin-5B (C1)-methyltransferase: AMYBAR_006083.
* Cobalt-precorrin 6 <=> Cobalt-dihydro-precorrin 6. Cobalt-precorrin 6 + NADH + H+ <=> Cobalt-dihydro-precorrin 6 + NAD+ (R05812, EC 1.3.1.106). Catalysed by precorrin-6A/cobalt-precorrin-6A reductase: AMYBAR_006084.
* Cobalt-dihydro-precorrin 6 <=> Cobalt-precorrin 7. Cobalt-dihydro-precorrin 6 + S-Adenosyl-L-methionine <=> Cobalt-precorrin 7 + S-Adenosyl-L-homocysteine + CO2 (R07774, EC 2.1.1.196). Catalysed by precorrin-6B C5,15-methyltransferase / cobalt-precorrin-6B C5,C15-methyltransferase: cbiE.
* Cobalt-precorrin 7 <=> Cobalt-precorrin 8. Cobalt-precorrin 7 + S-Adenosyl-L-methionine <=> Cobalt-precorrin 8 + S-Adenosyl-L-homocysteine (R07775, EC 2.1.1.289). Catalysed by precorrin-6B C5,15-methyltransferase / cobalt-precorrin-6B C5,C15-methyltransferase: cbiE.
* Cobalt-precorrin 8 <=> Cobyrinate (R05814, EC 5.4.99.60). Catalysed by precorrin-8X/cobalt-precorrin-8 methylmutase: AMYBAR_006088.
* Cobyrinate <=> Cob(II)yrinate a,c diamide. Cobyrinate + 2 L-Glutamine + 2 ATP + 2 H2O <=> Cob(II)yrinate a,c diamide + 2 L-Glutamate + 2 ADP + 2 Orthophosphate (R05815, EC 6.3.5.11). Catalysed by cobyrinic acid a,c-diamide synthase: AMYBAR_006077.
* trans-Anhydromevalonate 5-phosphate <=> Isopentenyl phosphate. trans-Anhydromevalonate 5-phosphate <=> Isopentenyl phosphate + CO2 (R12895, EC 4.1.1.126). Catalysed by flavin prenyltransferase: AMYBAR_006109.
* Dolichyl phosphate D-mannose + [Protein]-L-serine <=> (Man)1 (Ser/Thr)1. Dolichyl phosphate D-mannose + [Protein]-L-serine <=> Dolichyl phosphate + G13027 (R07620, EC 2.4.1.109). Catalysed by dolichyl-phosphate-mannose-protein mannosyltransferase: AMYBAR_006536.
* 5-Aminopentanoate <=> 5-Oxopentanoate. 5-Aminopentanoate + 2-Oxoglutarate <=> 5-Oxopentanoate + L-Glutamate (R02274, EC 2.6.1.48). Catalysed by 4-aminobutyrate aminotransferase / (S)-3-amino-2-methylpropionate transaminase / 5-aminovalerate transaminase: gabT.
* 5-Oxopentanoate <=> Glutarate. 5-Oxopentanoate + NAD+ + H2O <=> Glutarate + NADH + H+ (R02401, EC 1.2.1.20). Catalysed by succinate-semialdehyde dehydrogenase / glutarate-semialdehyde dehydrogenase: AMYBAR_000276, AMYBAR_001476, AMYBAR_003925, AMYBAR_005607, AMYBAR_006271.
* (S)-2-Hydroxyglutarate <=> 2-Oxoglutarate. (S)-2-Hydroxyglutarate + Quinone <=> 2-Oxoglutarate + Hydroquinone (R12217, EC 1.1.5.13). Catalysed by (S)-2-hydroxyglutarate dehydrogenase: lhgO (AMYBAR_000166).
* Glutaryl-CoA <=> Crotonoyl-CoA. Glutaryl-CoA + Electron-transferring flavoprotein <=> Crotonoyl-CoA + Reduced electron-transferring flavoprotein + CO2 (R02488, EC 1.3.8.6). Catalysed by glutaryl-CoA dehydrogenase: AMYBAR_001737, AMYBAR_002991, AMYBAR_006660.
* L-2-Aminoadipate <=> 2-Oxoadipate. L-2-Aminoadipate + 2-Oxoglutarate <=> 2-Oxoadipate + L-Glutamate (R01939, EC 2.6.1.39). Catalysed by 2-aminoadipate transaminase: AMYBAR_007375.
* 2-Phosphoglycolate <=> Glycolate. 2-Phosphoglycolate + H2O <=> Glycolate + Orthophosphate (R01334, EC 3.1.3.18). Catalysed by phosphoglycolate phosphatase: AMYBAR_006744.
* Glycolate + Oxygen <=> Glyoxylate + Hydrogen peroxide (R00475, EC 1.1.3.15). Catalysed by glycolate dehydrogenase FAD-linked subunit: AMYBAR_000347, AMYBAR_004493, AMYBAR_006125, AMYBAR_006274, AMYBAR_007174; glycolate dehydrogenase iron-sulfur subunit: AMYBAR_000348.
* Glyoxylate + L-Glutamate <=> 2-Oxoglutarate + Glycine. Glycine + 2-Oxoglutarate <=> Glyoxylate + L-Glutamate (R00372, EC 2.6.1.-). Catalysed by 2-aminoadipate transaminase: AMYBAR_007375.
* Glyoxylate <=> Glycine. L-Alanine + Glyoxylate <=> Pyruvate + Glycine (R00369, EC 2.6.1.-). Catalysed by 2-aminoadipate transaminase: AMYBAR_007375.
* Malonyl-[acp] methyl ester <=> 3-Ketoglutaryl-[acp] methyl ester. Malonyl-[acp] methyl ester + Malonyl-[acyl-carrier protein] <=> 3-Ketoglutaryl-[acp] methyl ester + CO2 + Acyl-carrier protein (R10115, EC 2.3.1.179). Catalysed by 3-oxoacyl-[acyl-carrier-protein] synthase II: fabF, AMYBAR_005938, AMYBAR_007057.
* 3-Ketoglutaryl-[acp] methyl ester <=> 3-Hydroxyglutaryl-[acp] methyl ester. 3-Ketoglutaryl-[acp] methyl ester + NADPH + H+ <=> 3-Hydroxyglutaryl-[acp] methyl ester + NADP+ (R10116, EC 1.1.1.100). Catalysed by 3-oxoacyl-[acyl-carrier protein] reductase: AMYBAR_001992, fabG, AMYBAR_003958, AMYBAR_003983, AMYBAR_004046, AMYBAR_004115, AMYBAR_004167, AMYBAR_004404, AMYBAR_004406, AMYBAR_005016, AMYBAR_005298, AMYBAR_007290.
* Glutaryl-[acp] methyl ester <=> 3-Ketopimeloyl-[acp] methyl ester. Glutaryl-[acp] methyl ester + Malonyl-[acyl-carrier protein] <=> 3-Ketopimeloyl-[acp] methyl ester + CO2 + Acyl-carrier protein (R10119, EC 2.3.1.179). Catalysed by 3-oxoacyl-[acyl-carrier-protein] synthase II: fabF, AMYBAR_005938, AMYBAR_007057.
* 3-Ketopimeloyl-[acp] methyl ester <=> 3-Hydroxypimeloyl-[acp] methyl ester. 3-Ketopimeloyl-[acp] methyl ester + NADPH + H+ <=> 3-Hydroxypimeloyl-[acp] methyl ester + NADP+ (R10120, EC 1.1.1.100). Catalysed by 3-oxoacyl-[acyl-carrier protein] reductase: AMYBAR_001992, fabG, AMYBAR_003958, AMYBAR_003983, AMYBAR_004046, AMYBAR_004115, AMYBAR_004167, AMYBAR_004404, AMYBAR_004406, AMYBAR_005016, AMYBAR_005298, AMYBAR_007290.
* 4-Hydroxy-3-polyprenylbenzoate <=> 2-Polyprenylphenol. 2-Polyprenylphenol + CO2 <=> 4-Hydroxy-3-polyprenylbenzoate (R04985, EC 4.1.1.98). Catalysed by flavin prenyltransferase: AMYBAR_006109.
* 2-Methoxy-6-all-trans-polyprenyl-1,4-benzoquinol <=> 5-Methoxy-2-methyl-3-(all-trans-polyprenyl)benzene-1,4-diol. S-Adenosyl-L-methionine + 2-Methoxy-6-all-trans-polyprenyl-1,4-benzoquinol <=> S-Adenosyl-L-homocysteine + 5-Methoxy-2-methyl-3-(all-trans-polyprenyl)benzene-1,4-diol (R09737, EC 2.1.1.201). Catalysed by demethylmenaquinone methyltransferase / 2-methoxy-6-polyprenyl-1,4-benzoquinol methylase: AMYBAR_000470, AMYBAR_001163.
* UDP-glucose <=> UDP-glucuronate. UDP-glucose + H2O + 2 NAD+ <=> UDP-glucuronate + 2 NADH + 2 H+ (R00286, EC 1.1.1.22). Catalysed by UDPglucose 6-dehydrogenase: AMYBAR_000083.
* Xylitol <=> D-Xylulose. Xylitol + NAD+ <=> D-Xylulose + NADH + H+ (R01896, EC 1.1.1.14). Catalysed by L-iditol 2-dehydrogenase: AMYBAR_000682, AMYBAR_001957.
* D-Xylulose <=> D-Xylulose 5-phosphate. ATP + D-Xylulose <=> ADP + D-Xylulose 5-phosphate (R01639, EC 2.7.1.17). Catalysed by xylulokinase: xylB (AMYBAR_000684), AMYBAR_002205.
* p-Tolualdehyde <=> Toluate. p-Tolualdehyde + NADP+ + H2O <=> Toluate + NADPH + H+ (R05289, EC 1.2.1.28). Catalysed by benzaldehyde dehydrogenase (NAD): AMYBAR_004327, AMYBAR_004860.
* 2-Methylbenzaldehyde <=> o-Toluate. 2-Methylbenzaldehyde + NADP+ + H2O <=> o-Toluate + NADPH + H+ (R05663, EC 1.2.1.28). Catalysed by benzaldehyde dehydrogenase (NAD): AMYBAR_004327, AMYBAR_004860.
* 3-Methylbenzaldehyde <=> m-Methylbenzoate. 3-Methylbenzaldehyde + NADP+ + H2O <=> m-Methylbenzoate + NADPH + H+ (R05664, EC 1.2.1.28). Catalysed by benzaldehyde dehydrogenase (NAD): AMYBAR_004327, AMYBAR_004860.
* L-Galactose <=> L-Galactono-1,4-lactone. L-Galactose + NAD+ <=> L-Galactono-1,4-lactone + NADH + H+ (R07675, EC 1.1.1.122). Catalysed by D-threo-aldose 1-dehydrogenase: AMYBAR_004597, AMYBAR_005196.
* Oxaloacetate <=> L-Aspartate. L-Aspartate + 2-Oxoglutarate <=> Oxaloacetate + L-Glutamate (R00355, EC 2.6.1.1). Catalysed by aspartate aminotransferase: AMYBAR_000587.
* (6Z,9Z,12Z,15Z,18Z,21Z)-Tetracosahexaenoyl-CoA => (2E,6Z,9Z,12Z,15Z,18Z,21Z)-Tetracosaheptaenoyl-CoA. (6Z,9Z,12Z,15Z,18Z,21Z)-Tetracosahexaenoyl-CoA + Oxygen <=> (2E,6Z,9Z,12Z,15Z,18Z,21Z)-Tetracosaheptaenoyl-CoA + Hydrogen peroxide (R07934, EC 1.3.3.6). Catalysed by acyl-CoA oxidase: AMYBAR_006424.
* (6Z,9Z,12Z,15Z,18Z)-Tetracosapentaenoyl-CoA => (2E,6Z,9Z,12Z,15Z,18Z)-Tetracosahexaenoyl-CoA. (6Z,9Z,12Z,15Z,18Z)-Tetracosapentaenoyl-CoA + Oxygen <=> (2E,6Z,9Z,12Z,15Z,18Z)-Tetracosahexaenoyl-CoA + Hydrogen peroxide (R07950, EC 1.3.3.6). Catalysed by acyl-CoA oxidase: AMYBAR_006424.
* Anthraniloyl-CoA <=> 2-Methylquinolin-4-ol. Anthraniloyl-CoA + 2 Malonyl-CoA <=> 2-Methylquinolin-4-ol + 3 CO2 + 3 CoA (R12049, EC 2.3.1.-). Catalysed by acyl carrier protein: AMYBAR_000674, AMYBAR_004957, AMYBAR_005937.
* Indoleglycerol phosphate <=> Indole. Indoleglycerol phosphate <=> Indole + D-Glyceraldehyde 3-phosphate (R02340, EC 4.2.1.20). Catalysed by tryptophan synthase alpha chain: trpA; tryptophan synthase beta chain: trpB.
* Acetate <=> Acetyl-CoA. ATP + Acetate + CoA <=> AMP + Diphosphate + Acetyl-CoA (R00235, EC 6.2.1.1). Catalysed by acetyl-CoA synthetase: AMYBAR_002791, AMYBAR_002938, AMYBAR_003381, acs (AMYBAR_006977).
* L-Gulonate <=> L-Gulono-1,4-lactone. L-Gulono-1,4-lactone + H2O <=> L-Gulonate (R02933, EC 3.1.1.17). Catalysed by gluconolactonase: AMYBAR_002421.
* 2-Amino-3-carboxymuconate semialdehyde <=> 2-Aminomuconate semialdehyde. 2-Amino-3-carboxymuconate semialdehyde <=> 2-Aminomuconate semialdehyde + CO2 (R04323, EC 4.1.1.45). Catalysed by aminocarboxymuconate-semialdehyde decarboxylase: AMYBAR_002609.
* 5,10-Methylenetetrahydrofolate <=> 5-Methyltetrahydrofolate. 5-Methyltetrahydrofolate + NAD+ <=> 5,10-Methylenetetrahydrofolate + NADH + H+ (R07168, EC 1.5.1.54). Catalysed by methylenetetrahydrofolate reductase (NADH): AMYBAR_002613, AMYBAR_005769.
* 2-Oxo-3-hydroxy-4-phosphobutanoate <=> O-Phospho-4-hydroxy-L-threonine. O-Phospho-4-hydroxy-L-threonine + 2-Oxoglutarate <=> 2-Oxo-3-hydroxy-4-phosphobutanoate + L-Glutamate (R05085, EC 2.6.1.52). Catalysed by phosphoserine aminotransferase: serC.
* Pyridoxine phosphate <=> Pyridoxal phosphate. Pyridoxine phosphate + Oxygen <=> Hydrogen peroxide + Pyridoxal phosphate (R00278, EC 1.4.3.5). Catalysed by pyridoxamine 5'-phosphate oxidase: pdxH (AMYBAR_006709).
* L-4-Hydroxyphenylglycine + L-Arginine + L-Serine <=> Nocardicin G. 5 ATP + 3 L-4-Hydroxyphenylglycine + L-Arginine + L-Serine + H2O <=> 5 AMP + 5 Diphosphate + Nocardicin G + L-4-Hydroxyphenylglycyl-L-arginine (R10880). Catalysed by MbtH protein: AMYBAR_000561, AMYBAR_003152, aba8 (AMYBAR_003224).
* Phosphoenolpyruvate <=> 3-Phosphonopyruvate (R00661, EC 5.4.2.9). Catalysed by phosphoenolpyruvate phosphomutase: aepX (AMYBAR_005032).
* Thiamin monophosphate <=> Thiamine. Thiamin monophosphate + H2O <=> Thiamine + Orthophosphate (R02135, EC 3.1.3.100). Catalysed by ribosome biogenesis GTPase / thiamine phosphate phosphatase: rsgA (AMYBAR_006336).
* L-Tryptophan <=> Tryptamine. L-Tryptophan <=> Tryptamine + CO2 (R00685, EC 4.1.1.105, 4.1.1.28). Catalysed by aromatic-L-amino-acid/L-tryptophan decarboxylase: AMYBAR_002476, AMYBAR_006542.
* 2-trans,6-trans-Farnesal <=> Farnesoic acid. 2-trans,6-trans-Farnesal + NAD+ + H2O <=> Farnesoic acid + NADH + H+ (R08146, EC 1.2.1.3). Catalysed by aldehyde dehydrogenase (NAD+): AMYBAR_000807, AMYBAR_002411, AMYBAR_002605, AMYBAR_003103, AMYBAR_003888, AMYBAR_003962, AMYBAR_004036, AMYBAR_004723, AMYBAR_005692.
* Maleic acid <=> Fumarate (R01087, EC 5.2.1.1). Catalysed by maleate isomerase: AMYBAR_000164, AMYBAR_003620, AMYBAR_006265.
* L-Threonine <=> 2-Oxobutanoate. L-Threonine <=> 2-Oxobutanoate + Ammonia (R00996, EC 4.3.1.19). Catalysed by threonine dehydratase: AMYBAR_000045, ilvA.
* (Gal)1 (GlcNAc)2 (S)1 <=> (Gal)1 (GlcNAc)1 (S)1. G13074 + H2O <=> G01391 + N-Acetyl-D-glucosamine (R07809, EC 3.2.1.52). Catalysed by hexosaminidase: AMYBAR_006539.
* (Gal)1 (GlcNAc)2 (S)2 <=> (Gal)1 (GlcNAc)1 (S)1. G13073 + H2O <=> G01391 + N-Acetyl-D-glucosamine 6-sulfate (R07810, EC 3.2.1.52). Catalysed by hexosaminidase: AMYBAR_006539.
* N-Acetyl-D-mannosamine 6-phosphate <=> N-Acetylneuraminate 9-phosphate. N-Acetylneuraminate 9-phosphate + Orthophosphate <=> N-Acetyl-D-mannosamine 6-phosphate + Phosphoenolpyruvate + H2O (R04435, EC 2.5.1.56). Catalysed by N-acetylneuraminate synthase: AMYBAR_000198.
* L-Tyrosine <=> Tyramine. L-Tyrosine <=> Tyramine + CO2 (R00736, EC 4.1.1.28). Catalysed by aromatic-L-amino-acid/L-tryptophan decarboxylase: AMYBAR_002476, AMYBAR_006542.

This pathway is Metabolic pathways - Amycolatopsis bartoniae.
KEGG pathway abar01100
